Arginine and proline metabolism in Rhodopseudomonas palustris CGA009
Subsystem of Rhodopseudomonas palustris CGA009 (ModelSEED/ProjectNotebooks), a genome-scale metabolic model of Rhodopseudomonas palustris CGA009. It holds 23 reactions and 22 genes.
The model file names no subsystems; reactions are grouped by the subsystem or pathway that their identifiers have in BiGG, VMH, KEGG or MetaCyc, so a group may be only a fragment of its pathway.

1. L-Proline:NADP+ 5-oxidoreductase (rxn00931), EC 1.5.1.2
   NADP + L-Proline ⇌ NADPH + 1-Pyrroline-5-carboxylate + H+  (cytosol)
   Genes: peg_4345

2. L-Proline:NAD+ 5-oxidoreductase (rxn00929), EC 1.5.1.2
   NAD + L-Proline ⇌ NADH + 1-Pyrroline-5-carboxylate + H+  (cytosol)
   Genes: peg_4345

3. Proline dehydrogenase (rxn09188), EC 1.5.99.8
   FAD + L-Proline ⇌ FADH2 + 1-Pyrroline-5-carboxylate  (cytosol)
   Genes: peg_1570

4. N2-Acetyl-L-ornithine:2-oxoglutarate aminotransferase (rxn01637), EC 2.6.1.11
   N-Acetylornithine + 2-Oxoglutarate ⇌ 2-Acetamido-5-oxopentanoate + L-Glutamate  (cytosol)
   Genes: peg_4750

5. N2-Acetyl-L-ornithine:L-glutamate N-acetyltransferase (rxn01636), EC 2.3.1.35
   N-Acetylornithine + L-Glutamate ⇌ N-Acetyl-L-glutamate + Ornithine  (cytosol)
   Genes: peg_589

6. L-Arginine amidinohydrolase (rxn00394), EC 3.5.3.1
   L-Arginine + H2O ⇌ Ornithine + Urea  (cytosol)
   Genes: peg_4706

7. Carbamoyl-phosphate:L-ornithine carbamoyltransferase (rxn01019), EC 2.1.3.3
   Carbamoylphosphate + Ornithine → Phosphate + Citrulline + 2 H+  (cytosol)
   Genes: peg_4749

8. L-Ornithine carboxy-lyase (rxn00470), EC 4.1.1.17
   Ornithine + H+ → Putrescine + CO2  (cytosol)
   Genes: peg_867 or peg_2039

9. N2-Acetyl-L-ornithine amidohydrolase (rxn00469), EC 3.5.1.14, 3.5.1.16
   N-Acetylornithine + H2O ⇌ Acetate + Ornithine  (cytosol)
   Genes: peg_3015 or peg_2313

10. Urea:carbon-dioxide ligase (ADP-forming) (rxn00560), EC 6.3.4.6
   H2CO3 + ATP + Urea → Allophanate + Phosphate + ADP + H+  (cytosol)
   Genes: peg_1398 or peg_1458

11. Urea-1-carboxylate amidohydrolase (rxn00002), EC 3.5.1.54
   Allophanate + H2O + 3 H+ → 2 CO2 + 2 NH3  (cytosol)
   Genes: peg_2668 and peg_2667

12. ATP:N-acetyl-L-glutamate 5-phosphotransferase (rxn01917), EC 2.7.2.8
   ATP + N-Acetyl-L-glutamate + H+ ⇌ n-acetylglutamyl-phosphate + ADP  (cytosol)
   Genes: peg_626

13. N-Acetyl-L-glutamate-5-semialdehyde:NADP+ 5-oxidoreductase (rxn02465), EC 1.2.1.38
   NADPH + n-acetylglutamyl-phosphate → Phosphate + 2-Acetamido-5-oxopentanoate + NADP  (cytosol)
   Genes: peg_2476

14. ATP:L-glutamate 5-phosphotransferase (rxn00179), EC 2.7.2.11
   ATP + L-Glutamate + H+ ⇌ L-Glutamyl 5-phosphate + ADP  (cytosol)
   Genes: peg_160

15. L-Glutamate-5-semialdehyde:NADP+ 5-oxidoreductase (phosphorylationg) (rxn02373), EC 1.2.1.41
   NADPH + L-Glutamyl 5-phosphate → Phosphate + L-Glutamate5-semialdehyde + NADP  (cytosol)
   Genes: peg_161

16. L-glutamate 5-semialdehyde dehydratase (spontaneous) (rxn02374)
   L-Glutamate5-semialdehyde → 1-Pyrroline-5-carboxylate + H2O + H+  (cytosol)
   Genes: none (spontaneous)

17. L-Glutamate 5-semialdehyde:NAD+ oxidoreductase (rxn00183), EC 1.2.1.88, 1.5.1.12
   L-Glutamate5-semialdehyde + NAD + H2O ⇌ NADH + L-Glutamate + 2 H+  (cytosol)
   Genes: peg_1570

18. Acetyl-CoA:L-glutamate N-acetyltransferase (rxn00192), EC 2.3.1.1
   Acetyl-CoA + L-Glutamate → CoA + N-Acetyl-L-glutamate + H+  (cytosol)
   Genes: peg_589

19. 4-aminobutanal:NAD+ 1-oxidoreductase (rxn01851), EC 1.2.1.-, 1.2.1.19, 1.2.1.3
   4-Aminobutanal + NAD + H2O ⇌ NADH + GABA + 2 H+  (cytosol)
   Genes: peg_1201 or peg_1677

20. 4-Aminobutyraldehyde:NAD+ oxidoreductase (rxn01459), EC 1.2.1.3
   4-Aminobutanal + H2O + NADP ⇌ NADPH + GABA + 2 H+  (cytosol)
   Genes: peg_1201 or peg_1677

21. trans-4-Hydroxy-L-proline:NAD+ oxidoreductase (rxn02359), EC 1.5.-.-
   FAD + trans-4-Hydroxy-L-proline ⇌ 3-Hydroxy-L-1-pyrroline-5-carboxylate + FADH2  (cytosol)
   Genes: peg_1570

22. L-Arginine carboxy-lyase (rxn00405), EC 4.1.1.19
   L-Arginine + H+ → CO2 + Agmatine  (cytosol)
   Genes: peg_867

23. 4-Guanidinobutanamide amidohydrolase (rxn02275), EC 3.5.1.4
   H2O + 4-Guanidinobutanamide → 4-Guanidinobutanoate + NH3  (cytosol)
   Genes: peg_3368 or peg_2402